2-Oxocarboxylic acid metabolism in an organism or community that the file does not name
Subsystem of Model Exported from COBRA Toolbox (emilpaulitz/PCM), a genome-scale metabolic model of an organism or community that the file does not name. It holds 105 reactions and 37 genes.

reaction | equation | compartment | EC | gene rule | PMID
R08624_EXP_1: 2-(3'-methylthio)propylmalate hydroxymutase | 2-(3'-Methylthio)propylmalic acid => 3-(3'-Methylthio)propylmalic acid | chloroplast | - | ATTsu_0_2G42270 | -
R08624_EXP_2: 2-(3'-methylthio)propylmalate hydroxymutase | 2-(3'-Methylthio)propylmalic acid => 3-(3'-Methylthio)propylmalic acid | chloroplast | - | ATTsu_0_3G54330 | -
R08624_EXP_3: 2-(3'-methylthio)propylmalate hydroxymutase | 2-(3'-Methylthio)propylmalic acid => 3-(3'-Methylthio)propylmalic acid | chloroplast | - | ATTsu_0_4G20580 | -
R08628_EXP_1: 2-(3'-methylthio)butylmalate hydroxymutase | 2-(4'-Methylthio)butylmalic acid => 3-(4'-Methylthio)butylmalic acid | chloroplast | - | ATTsu_0_2G42270 | -
R08628_EXP_2: 2-(3'-methylthio)butylmalate hydroxymutase | 2-(4'-Methylthio)butylmalic acid => 3-(4'-Methylthio)butylmalic acid | chloroplast | - | ATTsu_0_3G54330 | -
R08628_EXP_3: 2-(3'-methylthio)butylmalate hydroxymutase | 2-(4'-Methylthio)butylmalic acid => 3-(4'-Methylthio)butylmalic acid | chloroplast | - | ATTsu_0_4G20580 | -
R08634_EXP_1: 2-(3'-methylthio)pentylmalate hydroxymutase | 2-(5'-Methylthio)pentylmalic acid => 3-(5'-Methylthio)pentylmalic acid | chloroplast | - | ATTsu_0_2G42270 | -
R08634_EXP_2: 2-(3'-methylthio)pentylmalate hydroxymutase | 2-(5'-Methylthio)pentylmalic acid => 3-(5'-Methylthio)pentylmalic acid | chloroplast | - | ATTsu_0_3G54330 | -
R08634_EXP_3: 2-(3'-methylthio)pentylmalate hydroxymutase | 2-(5'-Methylthio)pentylmalic acid => 3-(5'-Methylthio)pentylmalic acid | chloroplast | - | ATTsu_0_4G20580 | -
R08641_EXP_1: 2-(3'-methylthio)hexylmalate hydroxymutase | 2-(6'-Methylthio)hexylmalic acid => 3-(6'-Methylthio)hexylmalic acid | chloroplast | - | ATTsu_0_2G42270 | -
R08641_EXP_2: 2-(3'-methylthio)hexylmalate hydroxymutase | 2-(6'-Methylthio)hexylmalic acid => 3-(6'-Methylthio)hexylmalic acid | chloroplast | - | ATTsu_0_3G54330 | -
R08641_EXP_3: 2-(3'-methylthio)hexylmalate hydroxymutase | 2-(6'-Methylthio)hexylmalic acid => 3-(6'-Methylthio)hexylmalic acid | chloroplast | - | ATTsu_0_4G20580 | -
R08645_EXP_1: 2-(3'-methylthio)heptylmalate hydroxymutase | 2-(7'-Methylthio)heptylmalic acid => 3-(7'-Methylthio)heptylmalic acid | chloroplast | - | ATTsu_0_2G42270 | -
R08645_EXP_2: 2-(3'-methylthio)heptylmalate hydroxymutase | 2-(7'-Methylthio)heptylmalic acid => 3-(7'-Methylthio)heptylmalic acid | chloroplast | - | ATTsu_0_3G54330 | -
R08645_EXP_3: 2-(3'-methylthio)heptylmalate hydroxymutase | 2-(7'-Methylthio)heptylmalic acid => 3-(7'-Methylthio)heptylmalic acid | chloroplast | - | ATTsu_0_4G20580 | -
R00209: pyruvate:NAD+ 2-oxidoreductase (CoA-acetylating); | Pyruvate + CoA + NAD+ => NADH + [FA0705] CoA 2:0 [Acetyl coenzyme A] + CO2, carbon dioxide | chloroplast | - | - | -
R00259_EXP_1: acetyl-CoA:L-glutamate N-acetyltransferase | [FA0705] CoA 2:0 [Acetyl coenzyme A] + Glutamate + H+, proton => N-Acetyl-L-glutamate + CoA | chloroplast | - | ATTsu_0_2G36580 | -
R00259_REV_EXP_1: acetyl-CoA:L-glutamate N-acetyltransferase (reversible) | N-Acetyl-L-glutamate + CoA => [FA0705] CoA 2:0 [Acetyl coenzyme A] + Glutamate + H+, proton | chloroplast | - | ATTsu_0_2G36580 | -
R00259_EXP_2: acetyl-CoA:L-glutamate N-acetyltransferase | [FA0705] CoA 2:0 [Acetyl coenzyme A] + Glutamate + H+, proton => N-Acetyl-L-glutamate + CoA | chloroplast | - | ATTsu_0_4G44910 | -
R00259_REV_EXP_2: acetyl-CoA:L-glutamate N-acetyltransferase (reversible) | N-Acetyl-L-glutamate + CoA => [FA0705] CoA 2:0 [Acetyl coenzyme A] + Glutamate + H+, proton | chloroplast | - | ATTsu_0_4G44910 | -
R00351: acetyl-CoA:oxaloacetate C-acetyltransferase (thioester-hydrolysing) | H2O, water + [FA0705] CoA 2:0 [Acetyl coenzyme A] + Oxaloacetate => H+, proton + Citrate + CoA | chloroplast | 2.3.3.1, 2.3.3.3, 2.3.3.5, 2.3.3.16 | - | -
R00226: pyruvate:pyruvate acetaldehydetransferase (decarboxylating); | 2 Pyruvate + H+, proton => 2-Acetolactate + CO2, carbon dioxide | chloroplast | 2.2.1.6 | ATTsu_0_3G44400 | -
R04672: (S)-2-Acetolactate pyruvate-lyase (carboxylating) | ThPP, Thiamine pyrophosphate + 2-Acetolactate => Pyruvate + 2-(alpha-Hydroxyethyl)thiamine diphosphate | chloroplast | 2.2.1.6 | ATTsu_0_3G44400 | -
R04672_REV: (S)-2-Acetolactate pyruvate-lyase (carboxylating) (reversible) | Pyruvate + 2-(alpha-Hydroxyethyl)thiamine diphosphate => ThPP, Thiamine pyrophosphate + 2-Acetolactate | chloroplast | 2.2.1.6 | ATTsu_0_3G44400 | -
R07399: rxn05109 | H2O, water + Pyruvate + [FA0705] CoA 2:0 [Acetyl coenzyme A] + H+, proton => (R)-2-Methylmalate + CoA | chloroplast | - | - | -
R03896: (R)-2-methylmalate hydro-lyase (2-methylmaleate-forming) | (R)-2-Methylmalate => H2O, water + 2-Methylmaleate | chloroplast | - | ATTsu_0_4G20580 | -
R00669: N2-acetyl-L-ornithine amidohydrolase | H2O, water + N-Acetylornithine => Acetate + L-Ornithine + H+, proton | chloroplast | - | - | -
R00994: (2R,3S)-3-methylmalate:NAD+ oxidoreductase | NADH + 2 H+, proton + 2-Oxobutanoate + CO2, carbon dioxide => D-erythro-3-Methylmalate + NAD+ | chloroplast | - | ATTsu_0_1G72710 | -
R00994_REV: (2R,3S)-3-methylmalate:NAD+ oxidoreductase (reversible) | D-erythro-3-Methylmalate + NAD+ => NADH + 2 H+, proton + 2-Oxobutanoate + CO2, carbon dioxide | chloroplast | - | ATTsu_0_1G72710 | -
R01933_EXP_1: 2-oxoadipate dehydrogenase complex | 3 H+, proton + 2-Oxoadipate + CoA + NAD+ => NADH + Glutaryl-CoA + CO2, carbon dioxide | chloroplast | - | ATTsu_0_1G21790 | -
R00267_REV: Isocitrate:NADP+ oxidoreductase (decarboxylating) (reversible) | NADPH + alpha-Ketoglutarate, 2-Oxoglutarate + CO2, carbon dioxide => NADP+ + Isocitrate | chloroplast | 1.1.1.42 | - | -
R00267: Isocitrate:NADP+ oxidoreductase (decarboxylating) | NADP+ + Isocitrate => NADPH + alpha-Ketoglutarate, 2-Oxoglutarate + CO2, carbon dioxide | chloroplast | 1.1.1.42 | - | -
R00355_EXP_1: L-Aspartate:2-oxoglutarate aminotransferase | alpha-Ketoglutarate, 2-Oxoglutarate + Aspartate => Glutamate + Oxaloacetate | chloroplast | 2.6.1.1 | ATTsu_0_2G22060 | -
R00355_REV_EXP_1: L-Aspartate:2-oxoglutarate aminotransferase (reversible) | Glutamate + Oxaloacetate => alpha-Ketoglutarate, 2-Oxoglutarate + Aspartate | chloroplast | 2.6.1.1 | ATTsu_0_2G22060 | -
R00355_EXP_2: L-Aspartate:2-oxoglutarate aminotransferase | alpha-Ketoglutarate, 2-Oxoglutarate + Aspartate => Glutamate + Oxaloacetate | chloroplast | 2.6.1.1 | ATTsu_0_4G39200 | -
R00355_REV_EXP_2: L-Aspartate:2-oxoglutarate aminotransferase (reversible) | Glutamate + Oxaloacetate => alpha-Ketoglutarate, 2-Oxoglutarate + Aspartate | chloroplast | 2.6.1.1 | ATTsu_0_4G39200 | -
R00694_EXP_1: L-Phenylalanine:2-oxoglutarate aminotransferase | alpha-Ketoglutarate, 2-Oxoglutarate + Phenylalanine => Glutamate + Phenylpyruvate | chloroplast | 2.6.1.1, 2.6.1.9 | ATTsu_0_2G22060 | -
R00694_REV_EXP_1: L-Phenylalanine:2-oxoglutarate aminotransferase (reversible) | Glutamate + Phenylpyruvate => alpha-Ketoglutarate, 2-Oxoglutarate + Phenylalanine | chloroplast | 2.6.1.1, 2.6.1.9 | ATTsu_0_2G22060 | -
R00694_EXP_2: L-Phenylalanine:2-oxoglutarate aminotransferase | alpha-Ketoglutarate, 2-Oxoglutarate + Phenylalanine => Glutamate + Phenylpyruvate | chloroplast | 2.6.1.1, 2.6.1.9 | ATTsu_0_4G39200 | -
R00694_REV_EXP_2: L-Phenylalanine:2-oxoglutarate aminotransferase (reversible) | Glutamate + Phenylpyruvate => alpha-Ketoglutarate, 2-Oxoglutarate + Phenylalanine | chloroplast | 2.6.1.1, 2.6.1.9 | ATTsu_0_4G39200 | -
R01090: L-Leucine:2-oxoglutarate aminotransferase | alpha-Ketoglutarate, 2-Oxoglutarate + L-Leucine => Glutamate + 4-Methyl-2-oxopentanoate | chloroplast | 2.6.1.42 | ATTsu_0_3G45470 | -
R01090_REV: L-Leucine:2-oxoglutarate aminotransferase (reversible) | Glutamate + 4-Methyl-2-oxopentanoate => alpha-Ketoglutarate, 2-Oxoglutarate + L-Leucine | chloroplast | 2.6.1.42 | ATTsu_0_3G45470 | -
R01214: L-Valine:2-oxoglutarate aminotransferase | alpha-Ketoglutarate, 2-Oxoglutarate + L-Valine => Glutamate + 3-Methyl-2-oxobutanoate | chloroplast | 2.6.1.42 | ATTsu_0_3G45470 | -
R01214_REV: L-Valine:2-oxoglutarate aminotransferase (reversible) | Glutamate + 3-Methyl-2-oxobutanoate => alpha-Ketoglutarate, 2-Oxoglutarate + L-Valine | chloroplast | 2.6.1.42 | ATTsu_0_3G45470 | -
R02199: L-Isoleucine:2-oxoglutarate aminotransferase | alpha-Ketoglutarate, 2-Oxoglutarate + H+, proton + L-Isoleucine => Glutamate + (S)-3-Methyl-2-oxopentanoic acid | chloroplast | 2.6.1.42 | ATTsu_0_3G45470 | -
R02199_REV: L-Isoleucine:2-oxoglutarate aminotransferase (reversible) | Glutamate + (S)-3-Methyl-2-oxopentanoic acid => alpha-Ketoglutarate, 2-Oxoglutarate + H+, proton + L-Isoleucine | chloroplast | 2.6.1.42 | ATTsu_0_3G45470 | -
R02283: N2-Acetyl-L-ornithine:2-oxoglutarate aminotransferase | alpha-Ketoglutarate, 2-Oxoglutarate + H+, proton + N-Acetylornithine => Glutamate + N-Acetyl-L-glutamate 5-semialdehyde | chloroplast | 2.6.1.11 | ATTsu_0_1G72750 | -
R02282: N2-Acetyl-L-ornithine:L-glutamate N-acetyltransferase | Glutamate + H+, proton + N-Acetylornithine => L-Ornithine + N-Acetyl-L-glutamate | chloroplast | 2.3.1.35 | ATTsu_0_2G36580 | -
R02649: ATP:N-acetyl-L-glutamate 5-phosphotransferase | Adenosine 5-triphosphate + H+, proton + N-Acetyl-L-glutamate => Adenosine 5-diphosphate + N-Acetyl-L-glutamate 5-phosphate | chloroplast | 2.7.2.8 | ATTsu_0_3G53020 | -
R02649_REV: ATP:N-acetyl-L-glutamate 5-phosphotransferase (reversible) | Adenosine 5-diphosphate + N-Acetyl-L-glutamate 5-phosphate => Adenosine 5-triphosphate + H+, proton + N-Acetyl-L-glutamate | chloroplast | 2.7.2.8 | ATTsu_0_3G53020 | -
R00480_EXP_1: ATP:L-aspartate 4-phosphotransferase | Adenosine 5-triphosphate + Aspartate => Adenosine 5-diphosphate + Aspartyl-4-phosphate | chloroplast | 2.7.2.4 | ATTsu_0_3G11090 | -
R02291_REV: L-Aspartate-4-semialdehyde:NADP+ oxidoreductase (phosphorylating) (reversible) | NADPH + H+, proton + Aspartyl-4-phosphate => NADP+ + Orthophosphate + Aspartate 4-semialdehyde | chloroplast | 1.2.1.11 | - | -
R02291: L-Aspartate-4-semialdehyde:NADP+ oxidoreductase (phosphorylating) | NADP+ + Orthophosphate + Aspartate 4-semialdehyde => NADPH + H+, proton + Aspartyl-4-phosphate | chloroplast | 1.2.1.11 | - | -
R01933_EXP_2: 2-oxoadipate dehydrogenase complex | 3 H+, proton + 2-Oxoadipate + CoA + NAD+ => NADH + Glutaryl-CoA + CO2, carbon dioxide | chloroplast | - | ATTsu_0_1G25060 | -
R01933_EXP_3: 2-oxoadipate dehydrogenase complex | 3 H+, proton + 2-Oxoadipate + CoA + NAD+ => NADH + Glutaryl-CoA + CO2, carbon dioxide | chloroplast | - | ATTsu_0_1G42230 | -
R01933_EXP_4: 2-oxoadipate dehydrogenase complex | 3 H+, proton + 2-Oxoadipate + CoA + NAD+ => NADH + Glutaryl-CoA + CO2, carbon dioxide | chloroplast | - | ATTsu_0_1G52650 | -
R01933_EXP_5: 2-oxoadipate dehydrogenase complex | 3 H+, proton + 2-Oxoadipate + CoA + NAD+ => NADH + Glutaryl-CoA + CO2, carbon dioxide | chloroplast | - | ATTsu_0_1G71670 | -
R01933_EXP_6: 2-oxoadipate dehydrogenase complex | 3 H+, proton + 2-Oxoadipate + CoA + NAD+ => NADH + Glutaryl-CoA + CO2, carbon dioxide | chloroplast | - | ATTsu_0_3G20880 | -
R01933_EXP_7: 2-oxoadipate dehydrogenase complex | 3 H+, proton + 2-Oxoadipate + CoA + NAD+ => NADH + Glutaryl-CoA + CO2, carbon dioxide | chloroplast | - | ATTsu_0_3G35650 | -
R01933_EXP_8: 2-oxoadipate dehydrogenase complex | 3 H+, proton + 2-Oxoadipate + CoA + NAD+ => NADH + Glutaryl-CoA + CO2, carbon dioxide | chloroplast | - | ATTsu_0_3G52210 | -
R03443: N-acetyl-L-glutamate-5-semialdehyde:NADP+ 5-oxidoreductase (phosphrylating) | NADP+ + Orthophosphate + H+, proton + N-Acetyl-L-glutamate 5-semialdehyde => NADPH + N-Acetyl-L-glutamate 5-phosphate | chloroplast | 1.2.1.38 | ATTsu_0_2G19800 | -
R03443_REV: N-acetyl-L-glutamate-5-semialdehyde:NADP+ 5-oxidoreductase (phosphrylating) (reversible) | NADPH + N-Acetyl-L-glutamate 5-phosphate => NADP+ + Orthophosphate + H+, proton + N-Acetyl-L-glutamate 5-semialdehyde | chloroplast | 1.2.1.38 | ATTsu_0_2G19800 | -
R03968: 2-Isopropylmalate hydro-lyase | 2 H+, proton + alpha-Isopropylmalate => H2O, water + 2-Isopropylmaleate | chloroplast | 4.2.1.33 | ATTsu_0_2G42260 and ATTsu_0_4G20580 | -
R01213_EXP_1: acetyl-CoA:3-methyl-2-oxobutanoate C-acetyltransferase (thioester-hydrolysing, carboxymethyl-forming); | H2O, water + [FA0705] CoA 2:0 [Acetyl coenzyme A] + 3-Methyl-2-oxobutanoate => H+, proton + alpha-Isopropylmalate + CoA | chloroplast | 2.3.3.13 | ATTsu_0_1G27120 | -
R04001: 3-Isopropylmalate hydro-lyase | 2 H+, proton + (2R,3S)-3-Isopropylmalate => H2O, water + 2-Isopropylmaleate | chloroplast | 4.2.1.33 | ATTsu_0_2G42260 and ATTsu_0_4G20580 | -
R01213_EXP_2: acetyl-CoA:3-methyl-2-oxobutanoate C-acetyltransferase (thioester-hydrolysing, carboxymethyl-forming); | H2O, water + [FA0705] CoA 2:0 [Acetyl coenzyme A] + 3-Methyl-2-oxobutanoate => H+, proton + alpha-Isopropylmalate + CoA | chloroplast | 2.3.3.13 | ATTsu_0_1G66520 | -
R04426: (2R,3S)-3-isopropylmalate:NAD+ oxidoreductase | H+, proton + (2R,3S)-3-Isopropylmalate + NAD+ => NADH + (2S)-2-Isopropyl-3-oxosuccinate | chloroplast | 1.1.1.85 | ATTsu_0_1G72710 | -
R01652: 2-Oxo-4-methyl-3-carboxypentanoate decarboxylation | (2S)-2-Isopropyl-3-oxosuccinate => H+, proton + 4-Methyl-2-oxopentanoate + CO2, carbon dioxide | chloroplast | 1.1.1.85 | ATTsu_0_1G72710 | -
R04440_REV: (R)-2,3-Dihydroxy-3-methylbutanoate:NADP+ oxidoreductase (isomerizing) (reversible) | NADPH + H+, proton + 3-Hydroxy-3-methyl-2-oxobutanoic acid => NADP+ + (R)-2,3-dihydroxy-3-methylbutanoate | chloroplast | 1.1.1.86 | ATTsu_0_3G53980 | -
R04440: (R)-2,3-Dihydroxy-3-methylbutanoate:NADP+ oxidoreductase (isomerizing) | NADP+ + (R)-2,3-dihydroxy-3-methylbutanoate => NADPH + H+, proton + 3-Hydroxy-3-methyl-2-oxobutanoic acid | chloroplast | 1.1.1.86 | ATTsu_0_3G53980 | -
R05068_REV: (R)-2,3-Dihydroxy-3-methylpentanoate:NADP+ oxidoreductase (isomerizing) (reversible) | NADPH + H+, proton + (R)-3-Hydroxy-3-methyl-2-oxopentanoate => NADP+ + (R)-2,3-Dihydroxy-3-methylpentanoate | chloroplast | 1.1.1.86 | ATTsu_0_3G53980 | -
R05068: (R)-2,3-Dihydroxy-3-methylpentanoate:NADP+ oxidoreductase (isomerizing) | NADP+ + (R)-2,3-Dihydroxy-3-methylpentanoate => NADPH + H+, proton + (R)-3-Hydroxy-3-methyl-2-oxopentanoate | chloroplast | 1.1.1.86 | ATTsu_0_3G53980 | -
R08648: pyruvate:2-oxobutanoate acetaldehydetransferase (decarboxylating) | Pyruvate + 2 H+, proton + 2-Oxobutanoate => (S)-2-Aceto-2-hydroxybutanoate + CO2, carbon dioxide | chloroplast | 2.2.1.6 | ATTsu_0_3G44400 | -
R05069: (S)-2-Aceto-2-hydroxybutanoate:NADP+ oxidoreductase (isomerizing) | (S)-2-Aceto-2-hydroxybutanoate => (R)-3-Hydroxy-3-methyl-2-oxopentanoate | chloroplast | 1.1.1.86 | ATTsu_0_3G53980 | -
R05069_REV: (S)-2-Aceto-2-hydroxybutanoate:NADP+ oxidoreductase (isomerizing) (reversible) | (R)-3-Hydroxy-3-methyl-2-oxopentanoate => (S)-2-Aceto-2-hydroxybutanoate | chloroplast | 1.1.1.86 | ATTsu_0_3G53980 | -
R05070: (R)-2,3-Dihydroxy-3-methylpentanoate hydro-lyase | (R)-2,3-Dihydroxy-3-methylpentanoate => H2O, water + (S)-3-Methyl-2-oxopentanoic acid | chloroplast | 4.2.1.9 | ATTsu_0_3G33170 | -
R01213_EXP_3: acetyl-CoA:3-methyl-2-oxobutanoate C-acetyltransferase (thioester-hydrolysing, carboxymethyl-forming); | H2O, water + [FA0705] CoA 2:0 [Acetyl coenzyme A] + 3-Methyl-2-oxobutanoate => H+, proton + alpha-Isopropylmalate + CoA | chloroplast | 2.3.3.13 | ATTsu_0_5G29860 | -
R10170_REV: (2R,3S)-3-isopropylmalate hydro-lyase (2-isopropylmaleate-forming) (reversible) | alpha-Isopropylmalate => (2R,3S)-3-Isopropylmalate | chloroplast | 4.2.1.33 | ATTsu_0_2G42260 and ATTsu_0_4G20580 | -
R10052: (2R,3S)-3-isopropylmalate:NAD+ oxidoreductase | (2R,3S)-3-Isopropylmalate + NAD+ => NADH + 4-Methyl-2-oxopentanoate + CO2, carbon dioxide | chloroplast | 1.1.1.85 | ATTsu_0_1G72710 | -
R01651: 4-methyl-2-oxopentanoate:NAD+ oxidoreductase (CoA-mehtylpropanoylating) | 4-Methyl-2-oxopentanoate + CoA + NAD+ => NADH + 3-Methylbutanoyl-CoA + CO2, carbon dioxide | chloroplast | - | - | -
R10170: (2R,3S)-3-isopropylmalate hydro-lyase (2-isopropylmaleate-forming) | (2R,3S)-3-Isopropylmalate => alpha-Isopropylmalate | chloroplast | 4.2.1.33 | ATTsu_0_2G42260 and ATTsu_0_4G20580 | -
R01213_EXP_4: acetyl-CoA:3-methyl-2-oxobutanoate C-acetyltransferase (thioester-hydrolysing, carboxymethyl-forming); | H2O, water + [FA0705] CoA 2:0 [Acetyl coenzyme A] + 3-Methyl-2-oxobutanoate => H+, proton + alpha-Isopropylmalate + CoA | chloroplast | 2.3.3.13 | ATTsu_0_5G29870 | -
R01325_REV: citrate hydro-lyase (cis-aconitate-forming) (reversible) | H2O, water + cis-Aconitate => Citrate | chloroplast | 4.2.1.3 | ATTsu_0_2G13550 | -
R01324: citrate hydroxymutase | Citrate => Isocitrate | chloroplast | 4.2.1.3 | ATTsu_0_2G13550 | -
R01324_REV: citrate hydroxymutase (reversible) | Isocitrate => Citrate | chloroplast | 4.2.1.3 | ATTsu_0_2G13550 | -
R01325: citrate hydro-lyase (cis-aconitate-forming) | Citrate => H2O, water + cis-Aconitate | chloroplast | 4.2.1.3 | ATTsu_0_2G13550 | -
R01900_REV: isocitrate hydro-lyase (cis-aconitate-forming) (reversible) | H2O, water + cis-Aconitate => Isocitrate | chloroplast | 4.2.1.3 | ATTsu_0_2G13550 | -
R01900: isocitrate hydro-lyase (cis-aconitate-forming) | Isocitrate => H2O, water + cis-Aconitate | chloroplast | 4.2.1.3 | ATTsu_0_2G13550 | -
R03898: 2-methylmaleate hydratase; | H2O, water + 2-Methylmaleate => D-erythro-3-Methylmalate | chloroplast | - | ATTsu_0_4G20580 | -
R03968_REV: 2-Isopropylmalate hydro-lyase (reversible) | H2O, water + 2-Isopropylmaleate => 2 H+, proton + alpha-Isopropylmalate | chloroplast | 4.2.1.33 | ATTsu_0_2G42260 and ATTsu_0_4G20580 | -
R04001_REV: 3-Isopropylmalate hydro-lyase (reversible) | H2O, water + 2-Isopropylmaleate => 2 H+, proton + (2R,3S)-3-Isopropylmalate | chloroplast | 4.2.1.33 | ATTsu_0_2G42260 and ATTsu_0_4G20580 | -
R04441_REV: (R)-2,3-Dihydroxy-3-methylbutanoate hydro-lyase (reversible) | H2O, water + 3-Methyl-2-oxobutanoate => (R)-2,3-dihydroxy-3-methylbutanoate | chloroplast | 4.2.1.9 | ATTsu_0_3G33170 | -
R04441: (R)-2,3-Dihydroxy-3-methylbutanoate hydro-lyase | (R)-2,3-dihydroxy-3-methylbutanoate => H2O, water + 3-Methyl-2-oxobutanoate | chloroplast | 4.2.1.9 | ATTsu_0_3G33170 | -
R02283_REV: N2-Acetyl-L-ornithine:2-oxoglutarate aminotransferase (reversible) | Glutamate + N-Acetyl-L-glutamate 5-semialdehyde => alpha-Ketoglutarate, 2-Oxoglutarate + H+, proton + N-Acetylornithine | chloroplast | 2.6.1.11 | ATTsu_0_1G72750 | -
R08549: 2-oxoglutarate:NAD+ 2-oxidoreductase (CoA-succinylating); | alpha-Ketoglutarate, 2-Oxoglutarate + CoA + NAD+ => NADH + H+, proton + Succinyl-CoA + CO2, carbon dioxide | chloroplast | - | ATTsu_0_3G26160 | -
R00480_EXP_2: ATP:L-aspartate 4-phosphotransferase | Adenosine 5-triphosphate + Aspartate => Adenosine 5-diphosphate + Aspartyl-4-phosphate | chloroplast | 2.7.2.4 | ATTsu_0_4G27140 | -
R00480_EXP_3: ATP:L-aspartate 4-phosphotransferase | Adenosine 5-triphosphate + Aspartate => Adenosine 5-diphosphate + Aspartyl-4-phosphate | chloroplast | 2.7.2.4 | ATTsu_0_5G21140 | -
R08618: L-methionine:2-oxo-acid aminotransferase | L-Methionine + 2-Oxo acid => L-Amino acid + 4-Methylthio-2-oxobutanoic acid | chloroplast | - | ATTsu_0_3G45470 | -
R08638_EXP_1: tetrahomomethionine:2-oxo-acid aminotransferase | L-Amino acid + 2-Oxo-8-methylthiooctanoic acid => 2-Oxo acid + Tetrahomomethionine | chloroplast | - | ATTsu_0_2G17650 | -
R08638_EXP_2: tetrahomomethionine:2-oxo-acid aminotransferase | L-Amino acid + 2-Oxo-8-methylthiooctanoic acid => 2-Oxo acid + Tetrahomomethionine | chloroplast | - | ATTsu_0_2G22060 | -
R08638_EXP_3: tetrahomomethionine:2-oxo-acid aminotransferase | L-Amino acid + 2-Oxo-8-methylthiooctanoic acid => 2-Oxo acid + Tetrahomomethionine | chloroplast | - | ATTsu_0_2G28260 | -
R08638_EXP_4: tetrahomomethionine:2-oxo-acid aminotransferase | L-Amino acid + 2-Oxo-8-methylthiooctanoic acid => 2-Oxo acid + Tetrahomomethionine | chloroplast | - | ATTsu_0_3G45470 | -
R08638_EXP_5: tetrahomomethionine:2-oxo-acid aminotransferase | L-Amino acid + 2-Oxo-8-methylthiooctanoic acid => 2-Oxo acid + Tetrahomomethionine | chloroplast | - | ATTsu_0_4G39200 | -
R08638_EXP_6: tetrahomomethionine:2-oxo-acid aminotransferase | L-Amino acid + 2-Oxo-8-methylthiooctanoic acid => 2-Oxo acid + Tetrahomomethionine | chloroplast | - | ATTsu_0_4G42940 | -
R08638_EXP_7: tetrahomomethionine:2-oxo-acid aminotransferase | L-Amino acid + 2-Oxo-8-methylthiooctanoic acid => 2-Oxo acid + Tetrahomomethionine | chloroplast | - | ATTsu_0_5G56660 | -

Genes: ATTsu_0_3G44400, ATTsu_0_2G36580, ATTsu_0_4G44910, ATTsu_0_2G22060, ATTsu_0_4G39200, ATTsu_0_3G11090, ATTsu_0_4G27140, ATTsu_0_5G21140, ATTsu_0_1G72710, ATTsu_0_3G45470, ATTsu_0_1G27120, ATTsu_0_1G66520, ATTsu_0_5G29860, ATTsu_0_5G29870, ATTsu_0_2G13550, ATTsu_0_1G21790, ATTsu_0_1G25060, ATTsu_0_1G42230, ATTsu_0_1G52650, ATTsu_0_1G71670, ATTsu_0_3G20880, ATTsu_0_3G35650, ATTsu_0_3G52210, ATTsu_0_1G72750, ATTsu_0_3G53020, ATTsu_0_2G19800, ATTsu_0_4G20580, ATTsu_0_2G42260, ATTsu_0_3G53980, ATTsu_0_3G33170, ATTsu_0_3G26160, ATTsu_0_2G42270, ATTsu_0_3G54330, ATTsu_0_2G17650, ATTsu_0_2G28260, ATTsu_0_4G42940, ATTsu_0_5G56660